AGORA2 Porphyromonadaceae nov ERR2221374: Pyrimidine synthesis
Organism: Porphyromonadaceae nov ERR2221374
23 reactions and 18 genes.
Reactions are grouped by the subsystem they have in other AGORA2 strains.

reaction | equation | compartment | EC | gene rule | PMID
CBPS: Carbamoyl-Phosphate Synthase (Glutamine-Hydrolysing) | 2 ATP + L-glutamine + H2O + Bicarbonate → 2 ADP + Carbamoyl phosphate + L-glutamate + 2 H+ + phosphate | cytoplasm | 6.3.5.5 | ERR2221374.contigs.RAST.CDS.1710 and ERR2221374.contigs.RAST.CDS.1709 | -
ASPCT: aspartate carbamoyltransferase | L-aspartate + Carbamoyl phosphate → N-Carbamoyl-L-aspartate + H+ + phosphate | cytoplasm | 2.1.3.2 | ERR2221374.contigs.RAST.CDS.1007 or ERR2221374.contigs.RAST.CDS.1008 | -
DHORTS: Dihydroorotase | (S)-dihydroorotate + H2O ⇌ N-Carbamoyl-L-aspartate + H+ | cytoplasm | 3.5.2.3 | ERR2221374.contigs.RAST.CDS.118 | -
CTPS2: CTP Synthase (Glutamine) | ATP + L-glutamine + H2O + UTP → ADP + CTP + L-glutamate + 2 H+ + phosphate | cytoplasm | 6.3.4.2 | ERR2221374.contigs.RAST.CDS.3261 | -
DHORD2: dihydoorotic acid dehydrogenase (quinone8) | (S)-dihydroorotate + Ubiquinone-8 → Orotate + Ubiquinol-8 | cytoplasm | 1.3.5.2 | ERR2221374.contigs.RAST.CDS.2965 and ERR2221374.contigs.RAST.CDS.2966 | -
OROTPT: Orotidine-5-phosphate pyrophosphate phosphoribosyltransferase | Orotate + 5-Phospho-alpha-D-ribose 1-diphosphate → Orotidine 5-phosphate + Diphosphate | cytoplasm | 2.4.2.10 | ERR2221374.contigs.RAST.CDS.3230 | -
OMPDC: Orotidine-5-Phosphate Decarboxylase | H+ + Orotidine 5-phosphate → CO2 + UMP | cytoplasm | 4.1.1.23 | ERR2221374.contigs.RAST.CDS.1047 | -
DHORD5: dihydroorotic acid (menaquinone-8) | (S)-dihydroorotate + Menaquinone 8 → Menaquinol 8 + Orotate | cytoplasm | 1.3.5.2 | ERR2221374.contigs.RAST.CDS.2966 and ERR2221374.contigs.RAST.CDS.2965 | -
URIK1: Uridine Kinase (ATP:Uridine) | ATP + Uridine → ADP + H+ + UMP | cytoplasm | 2.7.1.213, 2.7.1.48 | ERR2221374.contigs.RAST.CDS.3769 or ERR2221374.contigs.RAST.CDS.1781 | -
URIK10: cytidine kinase (dCTP:Cytidine) | Cytidine + dCTP → CMP + dCDP + H+ | cytoplasm | 2.7.1.48 | ERR2221374.contigs.RAST.CDS.3769 | -
URIK11: cytidine kinase (dUTP:Cytidine) | Cytidine + dUTP → CMP + dUDP + H+ | cytoplasm | 2.7.1.48 | ERR2221374.contigs.RAST.CDS.3769 | -
URIK12: cytidine kinase (dATP:Cytidine) | Cytidine + dATP → CMP + dADP + H+ | cytoplasm | 2.7.1.48 | ERR2221374.contigs.RAST.CDS.3769 | -
URIK13: cytidine kinase (dGTP:Cytidine) | Cytidine + dGTP → CMP + dGDP + H+ | cytoplasm | 2.7.1.48 | ERR2221374.contigs.RAST.CDS.3769 | -
URIK14: cytidine kinase (dTTP:Cytidine) | Cytidine + dTTP → CMP + dTDP + H+ | cytoplasm | 2.7.1.48 | ERR2221374.contigs.RAST.CDS.3769 | -
URIK2: uridine kinase (GTP:Uridine) | GTP + Uridine → GDP + H+ + UMP | cytoplasm | 2.7.1.48 | ERR2221374.contigs.RAST.CDS.3769 or ERR2221374.contigs.RAST.CDS.1781 | -
URIK3: uridine kinase (ITP:Uridine) | ITP(3-) + Uridine → H+ + IDP(3-) + UMP | cytoplasm | 2.7.1.48 | ERR2221374.contigs.RAST.CDS.3769 or ERR2221374.contigs.RAST.CDS.1781 | -
URIK4: uridine kinase (UTP:Uridine) | Uridine + UTP → H+ + UDP + UMP | cytoplasm | 2.7.1.48 | ERR2221374.contigs.RAST.CDS.3769 | -
URIK5: uridine kinase (dCTP:Uridine) | dCTP + Uridine → dCDP + H+ + UMP | cytoplasm | 2.7.1.48 | ERR2221374.contigs.RAST.CDS.3769 | -
URIK6: uridine kinase (dUTP:Uridine) | dUTP + Uridine → dUDP + H+ + UMP | cytoplasm | 2.7.1.48 | ERR2221374.contigs.RAST.CDS.3769 | -
URIK7: uridine kinase (dATP:Uridine) | dATP + Uridine → dADP + H+ + UMP | cytoplasm | 2.7.1.48 | ERR2221374.contigs.RAST.CDS.3769 | -
URIK8: uridine kinase (dGTP:Uridine) | dGTP + Uridine → dGDP + H+ + UMP | cytoplasm | 2.7.1.48 | ERR2221374.contigs.RAST.CDS.3769 | -
URIK9: uridine kinase (dTTP:Uridine) | dTTP + Uridine → dTDP + H+ + UMP | cytoplasm | 2.7.1.48 | ERR2221374.contigs.RAST.CDS.3769 | -
YUMPS: yUMP synthetase | alpha-D-Ribose 5-phosphate + uracil ⇌ H2O + Pseudouridine 5-phosphate | cytoplasm | 4.2.1.70 | (ERR2221374.contigs.RAST.CDS.2889 and ERR2221374.contigs.RAST.CDS.998) or ((ERR2221374.contigs.RAST.CDS.3110 or ERR2221374.contigs.RAST.CDS.2836) and unknown gene and ERR2221374.contigs.RAST.CDS.227 and ERR2221374.contigs.RAST.CDS.432 and unknown genes | -